Reactions with no subsystem in Komagataella phaffii GS115 (part 81 of 115)
Subsystem of modelPP_PH20 (edkerk/pcSecYeastSpecies), a genome-scale metabolic model of Komagataella phaffii GS115. It holds 18090 reactions and 849 genes.

15488. r_PAS_chr2-1_0209_peptide_translation
   3102 H2O + 1551 ATP + 1551 GTP + 35 L-Tyrosyl-tRNA(Tyr) + 51 L-Alanyl-tRNA(Ala) + 34 L-Arginyl-tRNA(Arg) + 43 L-Asparaginyl-tRNA(Asn) + 13 L-Cysteinyl-tRNA(Cys) + 32 L-Glutaminyl-tRNA(Gln) + 42 Glycyl-tRNA(Gly) + 14 L-Histidyl-tRNA(His) + 53 L-Isoleucyl-tRNA(Ile) + 90 L-Leucyl-tRNA(Leu) + 50 L-Lysine-tRNA (Lys) + 19 L-Methionyl-tRNA (Met) + 32 L-Phenylalanyl-tRNA(Phe) + 27 L-Prolyl-tRNA(Pro) + 68 L-Seryl-tRNA(Ser) + 34 L-Threonyl-tRNA(Thr) + 10 L-Tryptophanyl-tRNA(Trp) + 35 L-Valyl-tRNA(Val) + 46 L-Aspartyl-tRNA(Asp) + 47 L-Glutamyl-tRNA(Glu) -> 3102 H+ + 3102 Phosphate + 1551 ADP + 1551 GDP + 35 tRNA(Tyr) + 51 tRNA(Ala) + 34 tRNA(Arg) + 43 tRNA(Asn) + 13 tRNA(Cys) + 32 tRNA(Gln) + 42 tRNA(Gly) + 14 tRNA(His) + 53 tRNA(Ile) + 90 tRNA(Leu) + 50 tRNA(Lys) + 19 tRNA(Met) + 32 tRNA(Phe) + 27 tRNA(Pro) + 68 tRNA(Ser) + 34 tRNA(Thr) + 10 tRNA(Trp) + 35 tRNA(Val) + 46 tRNA(Asp) + 47 tRNA (Glu) + PAS_chr2-1_0209_peptide  (cytoplasm)

15489. r_PAS_chr2-1_0212_peptide_translation
   3162 H2O + 1581 ATP + 1581 GTP + 30 L-Tyrosyl-tRNA(Tyr) + 41 L-Alanyl-tRNA(Ala) + 26 L-Arginyl-tRNA(Arg) + 28 L-Asparaginyl-tRNA(Asn) + 9 L-Cysteinyl-tRNA(Cys) + 31 L-Glutaminyl-tRNA(Gln) + 50 Glycyl-tRNA(Gly) + 29 L-Histidyl-tRNA(His) + 48 L-Isoleucyl-tRNA(Ile) + 79 L-Leucyl-tRNA(Leu) + 38 L-Lysine-tRNA (Lys) + 14 L-Methionyl-tRNA (Met) + 59 L-Phenylalanyl-tRNA(Phe) + 37 L-Prolyl-tRNA(Pro) + 63 L-Seryl-tRNA(Ser) + 54 L-Threonyl-tRNA(Thr) + 19 L-Tryptophanyl-tRNA(Trp) + 67 L-Valyl-tRNA(Val) + 26 L-Aspartyl-tRNA(Asp) + 42 L-Glutamyl-tRNA(Glu) -> 3162 H+ + 3162 Phosphate + 1581 ADP + 1581 GDP + 30 tRNA(Tyr) + 41 tRNA(Ala) + 26 tRNA(Arg) + 28 tRNA(Asn) + 9 tRNA(Cys) + 31 tRNA(Gln) + 50 tRNA(Gly) + 29 tRNA(His) + 48 tRNA(Ile) + 79 tRNA(Leu) + 38 tRNA(Lys) + 14 tRNA(Met) + 59 tRNA(Phe) + 37 tRNA(Pro) + 63 tRNA(Ser) + 54 tRNA(Thr) + 19 tRNA(Trp) + 67 tRNA(Val) + 26 tRNA(Asp) + 42 tRNA (Glu) + PAS_chr2-1_0212_peptide  (cytoplasm)

15490. r_PAS_chr2-1_0221_peptide_translation
   1646 H2O + 823 ATP + 823 GTP + 20 L-Tyrosyl-tRNA(Tyr) + 32 L-Alanyl-tRNA(Ala) + 11 L-Arginyl-tRNA(Arg) + 22 L-Asparaginyl-tRNA(Asn) + 6 L-Cysteinyl-tRNA(Cys) + 9 L-Glutaminyl-tRNA(Gln) + 25 Glycyl-tRNA(Gly) + 8 L-Histidyl-tRNA(His) + 27 L-Isoleucyl-tRNA(Ile) + 44 L-Leucyl-tRNA(Leu) + 37 L-Lysine-tRNA (Lys) + 8 L-Methionyl-tRNA (Met) + 23 L-Phenylalanyl-tRNA(Phe) + 15 L-Prolyl-tRNA(Pro) + 19 L-Seryl-tRNA(Ser) + 26 L-Threonyl-tRNA(Thr) + 7 L-Tryptophanyl-tRNA(Trp) + 18 L-Valyl-tRNA(Val) + 26 L-Aspartyl-tRNA(Asp) + 28 L-Glutamyl-tRNA(Glu) -> 1646 H+ + 1646 Phosphate + 823 ADP + 823 GDP + 20 tRNA(Tyr) + 32 tRNA(Ala) + 11 tRNA(Arg) + 22 tRNA(Asn) + 6 tRNA(Cys) + 9 tRNA(Gln) + 25 tRNA(Gly) + 8 tRNA(His) + 27 tRNA(Ile) + 44 tRNA(Leu) + 37 tRNA(Lys) + 8 tRNA(Met) + 23 tRNA(Phe) + 15 tRNA(Pro) + 19 tRNA(Ser) + 26 tRNA(Thr) + 7 tRNA(Trp) + 18 tRNA(Val) + 26 tRNA(Asp) + 28 tRNA (Glu) + PAS_chr2-1_0221_peptide  (cytoplasm)

15491. r_PAS_chr2-1_0223_peptide_translation
   294 H2O + 147 ATP + 147 GTP + 3 L-Tyrosyl-tRNA(Tyr) + 2 L-Alanyl-tRNA(Ala) + 6 L-Arginyl-tRNA(Arg) + L-Asparaginyl-tRNA(Asn) + 4 L-Cysteinyl-tRNA(Cys) + L-Glutaminyl-tRNA(Gln) + 4 Glycyl-tRNA(Gly) + L-Histidyl-tRNA(His) + 3 L-Isoleucyl-tRNA(Ile) + 10 L-Leucyl-tRNA(Leu) + 8 L-Lysine-tRNA (Lys) + 3 L-Methionyl-tRNA (Met) + 3 L-Phenylalanyl-tRNA(Phe) + 2 L-Prolyl-tRNA(Pro) + 2 L-Seryl-tRNA(Ser) + L-Threonyl-tRNA(Thr) + L-Tryptophanyl-tRNA(Trp) + 5 L-Valyl-tRNA(Val) + 7 L-Aspartyl-tRNA(Asp) + 6 L-Glutamyl-tRNA(Glu) -> 294 H+ + 294 Phosphate + 147 ADP + 147 GDP + 3 tRNA(Tyr) + 2 tRNA(Ala) + 6 tRNA(Arg) + tRNA(Asn) + 4 tRNA(Cys) + tRNA(Gln) + 4 tRNA(Gly) + tRNA(His) + 3 tRNA(Ile) + 10 tRNA(Leu) + 8 tRNA(Lys) + 3 tRNA(Met) + 3 tRNA(Phe) + 2 tRNA(Pro) + 2 tRNA(Ser) + tRNA(Thr) + tRNA(Trp) + 5 tRNA(Val) + 7 tRNA(Asp) + 6 tRNA (Glu) + PAS_chr2-1_0223_peptide  (cytoplasm)

15492. r_PAS_chr2-1_0224_peptide_translation
   1306 H2O + 653 ATP + 653 GTP + 9 L-Tyrosyl-tRNA(Tyr) + 6 L-Alanyl-tRNA(Ala) + 5 L-Arginyl-tRNA(Arg) + 25 L-Asparaginyl-tRNA(Asn) + 3 L-Cysteinyl-tRNA(Cys) + 16 L-Glutaminyl-tRNA(Gln) + 13 Glycyl-tRNA(Gly) + 9 L-Histidyl-tRNA(His) + 27 L-Isoleucyl-tRNA(Ile) + 46 L-Leucyl-tRNA(Leu) + 29 L-Lysine-tRNA (Lys) + 6 L-Methionyl-tRNA (Met) + 16 L-Phenylalanyl-tRNA(Phe) + 15 L-Prolyl-tRNA(Pro) + 25 L-Seryl-tRNA(Ser) + 24 L-Threonyl-tRNA(Thr) + L-Tryptophanyl-tRNA(Trp) + 19 L-Valyl-tRNA(Val) + 14 L-Aspartyl-tRNA(Asp) + 18 L-Glutamyl-tRNA(Glu) -> 1306 H+ + 1306 Phosphate + 653 ADP + 653 GDP + 9 tRNA(Tyr) + 6 tRNA(Ala) + 5 tRNA(Arg) + 25 tRNA(Asn) + 3 tRNA(Cys) + 16 tRNA(Gln) + 13 tRNA(Gly) + 9 tRNA(His) + 27 tRNA(Ile) + 46 tRNA(Leu) + 29 tRNA(Lys) + 6 tRNA(Met) + 16 tRNA(Phe) + 15 tRNA(Pro) + 25 tRNA(Ser) + 24 tRNA(Thr) + tRNA(Trp) + 19 tRNA(Val) + 14 tRNA(Asp) + 18 tRNA (Glu) + PAS_chr2-1_0224_peptide  (cytoplasm)

15493. r_PAS_chr2-1_0226_peptide_translation
   1054 H2O + 527 ATP + 527 GTP + 9 L-Tyrosyl-tRNA(Tyr) + 16 L-Alanyl-tRNA(Ala) + 15 L-Arginyl-tRNA(Arg) + 10 L-Asparaginyl-tRNA(Asn) + 4 L-Cysteinyl-tRNA(Cys) + 17 L-Glutaminyl-tRNA(Gln) + 14 Glycyl-tRNA(Gly) + 4 L-Histidyl-tRNA(His) + 14 L-Isoleucyl-tRNA(Ile) + 17 L-Leucyl-tRNA(Leu) + 15 L-Lysine-tRNA (Lys) + 17 L-Methionyl-tRNA (Met) + 17 L-Phenylalanyl-tRNA(Phe) + 19 L-Prolyl-tRNA(Pro) + 20 L-Seryl-tRNA(Ser) + 18 L-Threonyl-tRNA(Thr) + 2 L-Tryptophanyl-tRNA(Trp) + 13 L-Valyl-tRNA(Val) + 10 L-Aspartyl-tRNA(Asp) + 12 L-Glutamyl-tRNA(Glu) -> 1054 H+ + 1054 Phosphate + 527 ADP + 527 GDP + 9 tRNA(Tyr) + 16 tRNA(Ala) + 15 tRNA(Arg) + 10 tRNA(Asn) + 4 tRNA(Cys) + 17 tRNA(Gln) + 14 tRNA(Gly) + 4 tRNA(His) + 14 tRNA(Ile) + 17 tRNA(Leu) + 15 tRNA(Lys) + 17 tRNA(Met) + 17 tRNA(Phe) + 19 tRNA(Pro) + 20 tRNA(Ser) + 18 tRNA(Thr) + 2 tRNA(Trp) + 13 tRNA(Val) + 10 tRNA(Asp) + 12 tRNA (Glu) + PAS_chr2-1_0226_peptide  (cytoplasm)

15494. r_PAS_chr2-1_0230_peptide_translation
   1274 H2O + 637 ATP + 637 GTP + 13 L-Tyrosyl-tRNA(Tyr) + 16 L-Alanyl-tRNA(Ala) + 11 L-Arginyl-tRNA(Arg) + 27 L-Asparaginyl-tRNA(Asn) + 5 L-Cysteinyl-tRNA(Cys) + 13 L-Glutaminyl-tRNA(Gln) + 15 Glycyl-tRNA(Gly) + 7 L-Histidyl-tRNA(His) + 14 L-Isoleucyl-tRNA(Ile) + 41 L-Leucyl-tRNA(Leu) + 22 L-Lysine-tRNA (Lys) + 3 L-Methionyl-tRNA (Met) + 16 L-Phenylalanyl-tRNA(Phe) + 8 L-Prolyl-tRNA(Pro) + 41 L-Seryl-tRNA(Ser) + 13 L-Threonyl-tRNA(Thr) + 5 L-Tryptophanyl-tRNA(Trp) + 14 L-Valyl-tRNA(Val) + 22 L-Aspartyl-tRNA(Asp) + 12 L-Glutamyl-tRNA(Glu) -> 1274 H+ + 1274 Phosphate + 637 ADP + 637 GDP + 13 tRNA(Tyr) + 16 tRNA(Ala) + 11 tRNA(Arg) + 27 tRNA(Asn) + 5 tRNA(Cys) + 13 tRNA(Gln) + 15 tRNA(Gly) + 7 tRNA(His) + 14 tRNA(Ile) + 41 tRNA(Leu) + 22 tRNA(Lys) + 3 tRNA(Met) + 16 tRNA(Phe) + 8 tRNA(Pro) + 41 tRNA(Ser) + 13 tRNA(Thr) + 5 tRNA(Trp) + 14 tRNA(Val) + 22 tRNA(Asp) + 12 tRNA (Glu) + PAS_chr2-1_0230_peptide  (cytoplasm)

15495. r_PAS_chr2-1_0235_peptide_translation
   2310 H2O + 1155 ATP + 1155 GTP + 19 L-Tyrosyl-tRNA(Tyr) + 65 L-Alanyl-tRNA(Ala) + 19 L-Arginyl-tRNA(Arg) + 22 L-Asparaginyl-tRNA(Asn) + 10 L-Cysteinyl-tRNA(Cys) + 14 L-Glutaminyl-tRNA(Gln) + 45 Glycyl-tRNA(Gly) + 10 L-Histidyl-tRNA(His) + 46 L-Isoleucyl-tRNA(Ile) + 49 L-Leucyl-tRNA(Leu) + 25 L-Lysine-tRNA (Lys) + 16 L-Methionyl-tRNA (Met) + 35 L-Phenylalanyl-tRNA(Phe) + 20 L-Prolyl-tRNA(Pro) + 40 L-Seryl-tRNA(Ser) + 34 L-Threonyl-tRNA(Thr) + 20 L-Tryptophanyl-tRNA(Trp) + 43 L-Valyl-tRNA(Val) + 26 L-Aspartyl-tRNA(Asp) + 19 L-Glutamyl-tRNA(Glu) -> 2310 H+ + 2310 Phosphate + 1155 ADP + 1155 GDP + 19 tRNA(Tyr) + 65 tRNA(Ala) + 19 tRNA(Arg) + 22 tRNA(Asn) + 10 tRNA(Cys) + 14 tRNA(Gln) + 45 tRNA(Gly) + 10 tRNA(His) + 46 tRNA(Ile) + 49 tRNA(Leu) + 25 tRNA(Lys) + 16 tRNA(Met) + 35 tRNA(Phe) + 20 tRNA(Pro) + 40 tRNA(Ser) + 34 tRNA(Thr) + 20 tRNA(Trp) + 43 tRNA(Val) + 26 tRNA(Asp) + 19 tRNA (Glu) + PAS_chr2-1_0235_peptide  (cytoplasm)

15496. r_PAS_chr2-1_0238_peptide_translation
   1342 H2O + 671 ATP + 671 GTP + 6 L-Tyrosyl-tRNA(Tyr) + 35 L-Alanyl-tRNA(Ala) + 9 L-Arginyl-tRNA(Arg) + 13 L-Asparaginyl-tRNA(Asn) + 9 L-Glutaminyl-tRNA(Gln) + 30 Glycyl-tRNA(Gly) + 6 L-Histidyl-tRNA(His) + 16 L-Isoleucyl-tRNA(Ile) + 31 L-Leucyl-tRNA(Leu) + 23 L-Lysine-tRNA (Lys) + 6 L-Methionyl-tRNA (Met) + 11 L-Phenylalanyl-tRNA(Phe) + 19 L-Prolyl-tRNA(Pro) + 29 L-Seryl-tRNA(Ser) + 24 L-Threonyl-tRNA(Thr) + 34 L-Valyl-tRNA(Val) + 18 L-Aspartyl-tRNA(Asp) + 16 L-Glutamyl-tRNA(Glu) -> 1342 H+ + 1342 Phosphate + 671 ADP + 671 GDP + 6 tRNA(Tyr) + 35 tRNA(Ala) + 9 tRNA(Arg) + 13 tRNA(Asn) + 9 tRNA(Gln) + 30 tRNA(Gly) + 6 tRNA(His) + 16 tRNA(Ile) + 31 tRNA(Leu) + 23 tRNA(Lys) + 6 tRNA(Met) + 11 tRNA(Phe) + 19 tRNA(Pro) + 29 tRNA(Ser) + 24 tRNA(Thr) + 34 tRNA(Val) + 18 tRNA(Asp) + 16 tRNA (Glu) + PAS_chr2-1_0238_peptide  (cytoplasm)

15497. r_PAS_chr2-1_0242_peptide_translation
   1722 H2O + 861 ATP + 861 GTP + 15 L-Tyrosyl-tRNA(Tyr) + 30 L-Alanyl-tRNA(Ala) + 27 L-Arginyl-tRNA(Arg) + 17 L-Asparaginyl-tRNA(Asn) + 3 L-Cysteinyl-tRNA(Cys) + 18 L-Glutaminyl-tRNA(Gln) + 26 Glycyl-tRNA(Gly) + 12 L-Histidyl-tRNA(His) + 21 L-Isoleucyl-tRNA(Ile) + 41 L-Leucyl-tRNA(Leu) + 27 L-Lysine-tRNA (Lys) + 9 L-Methionyl-tRNA (Met) + 21 L-Phenylalanyl-tRNA(Phe) + 22 L-Prolyl-tRNA(Pro) + 40 L-Seryl-tRNA(Ser) + 12 L-Threonyl-tRNA(Thr) + 8 L-Tryptophanyl-tRNA(Trp) + 28 L-Valyl-tRNA(Val) + 22 L-Aspartyl-tRNA(Asp) + 31 L-Glutamyl-tRNA(Glu) -> 1722 H+ + 1722 Phosphate + 861 ADP + 861 GDP + 15 tRNA(Tyr) + 30 tRNA(Ala) + 27 tRNA(Arg) + 17 tRNA(Asn) + 3 tRNA(Cys) + 18 tRNA(Gln) + 26 tRNA(Gly) + 12 tRNA(His) + 21 tRNA(Ile) + 41 tRNA(Leu) + 27 tRNA(Lys) + 9 tRNA(Met) + 21 tRNA(Phe) + 22 tRNA(Pro) + 40 tRNA(Ser) + 12 tRNA(Thr) + 8 tRNA(Trp) + 28 tRNA(Val) + 22 tRNA(Asp) + 31 tRNA (Glu) + PAS_chr2-1_0242_peptide  (cytoplasm)

15498. r_PAS_chr2-1_0246_peptide_translation
   1550 H2O + 775 ATP + 775 GTP + 16 L-Tyrosyl-tRNA(Tyr) + 22 L-Alanyl-tRNA(Ala) + 17 L-Arginyl-tRNA(Arg) + 23 L-Asparaginyl-tRNA(Asn) + 16 L-Glutaminyl-tRNA(Gln) + 14 Glycyl-tRNA(Gly) + 7 L-Histidyl-tRNA(His) + 25 L-Isoleucyl-tRNA(Ile) + 46 L-Leucyl-tRNA(Leu) + 28 L-Lysine-tRNA (Lys) + 3 L-Methionyl-tRNA (Met) + 17 L-Phenylalanyl-tRNA(Phe) + 12 L-Prolyl-tRNA(Pro) + 26 L-Seryl-tRNA(Ser) + 23 L-Threonyl-tRNA(Thr) + 4 L-Tryptophanyl-tRNA(Trp) + 33 L-Valyl-tRNA(Val) + 28 L-Aspartyl-tRNA(Asp) + 27 L-Glutamyl-tRNA(Glu) -> 1550 H+ + 1550 Phosphate + 775 ADP + 775 GDP + 16 tRNA(Tyr) + 22 tRNA(Ala) + 17 tRNA(Arg) + 23 tRNA(Asn) + 16 tRNA(Gln) + 14 tRNA(Gly) + 7 tRNA(His) + 25 tRNA(Ile) + 46 tRNA(Leu) + 28 tRNA(Lys) + 3 tRNA(Met) + 17 tRNA(Phe) + 12 tRNA(Pro) + 26 tRNA(Ser) + 23 tRNA(Thr) + 4 tRNA(Trp) + 33 tRNA(Val) + 28 tRNA(Asp) + 27 tRNA (Glu) + PAS_chr2-1_0246_peptide  (cytoplasm)

15499. r_PAS_chr2-1_0256_peptide_translation
   3006 H2O + 1503 ATP + 1503 GTP + 34 L-Tyrosyl-tRNA(Tyr) + 32 L-Alanyl-tRNA(Ala) + 29 L-Arginyl-tRNA(Arg) + 34 L-Asparaginyl-tRNA(Asn) + 9 L-Cysteinyl-tRNA(Cys) + 21 L-Glutaminyl-tRNA(Gln) + 54 Glycyl-tRNA(Gly) + 23 L-Histidyl-tRNA(His) + 39 L-Isoleucyl-tRNA(Ile) + 84 L-Leucyl-tRNA(Leu) + 35 L-Lysine-tRNA (Lys) + 17 L-Methionyl-tRNA (Met) + 48 L-Phenylalanyl-tRNA(Phe) + 36 L-Prolyl-tRNA(Pro) + 62 L-Seryl-tRNA(Ser) + 47 L-Threonyl-tRNA(Thr) + 22 L-Tryptophanyl-tRNA(Trp) + 61 L-Valyl-tRNA(Val) + 38 L-Aspartyl-tRNA(Asp) + 26 L-Glutamyl-tRNA(Glu) -> 3006 H+ + 3006 Phosphate + 1503 ADP + 1503 GDP + 34 tRNA(Tyr) + 32 tRNA(Ala) + 29 tRNA(Arg) + 34 tRNA(Asn) + 9 tRNA(Cys) + 21 tRNA(Gln) + 54 tRNA(Gly) + 23 tRNA(His) + 39 tRNA(Ile) + 84 tRNA(Leu) + 35 tRNA(Lys) + 17 tRNA(Met) + 48 tRNA(Phe) + 36 tRNA(Pro) + 62 tRNA(Ser) + 47 tRNA(Thr) + 22 tRNA(Trp) + 61 tRNA(Val) + 38 tRNA(Asp) + 26 tRNA (Glu) + PAS_chr2-1_0256_peptide  (cytoplasm)

15500. r_PAS_chr2-1_0257_peptide_translation
   1742 H2O + 871 ATP + 871 GTP + 13 L-Tyrosyl-tRNA(Tyr) + 43 L-Alanyl-tRNA(Ala) + 12 L-Arginyl-tRNA(Arg) + 14 L-Asparaginyl-tRNA(Asn) + 7 L-Cysteinyl-tRNA(Cys) + 11 L-Glutaminyl-tRNA(Gln) + 33 Glycyl-tRNA(Gly) + 4 L-Histidyl-tRNA(His) + 31 L-Isoleucyl-tRNA(Ile) + 58 L-Leucyl-tRNA(Leu) + 11 L-Lysine-tRNA (Lys) + 11 L-Methionyl-tRNA (Met) + 32 L-Phenylalanyl-tRNA(Phe) + 14 L-Prolyl-tRNA(Pro) + 43 L-Seryl-tRNA(Ser) + 20 L-Threonyl-tRNA(Thr) + 7 L-Tryptophanyl-tRNA(Trp) + 43 L-Valyl-tRNA(Val) + 12 L-Aspartyl-tRNA(Asp) + 16 L-Glutamyl-tRNA(Glu) -> 1742 H+ + 1742 Phosphate + 871 ADP + 871 GDP + 13 tRNA(Tyr) + 43 tRNA(Ala) + 12 tRNA(Arg) + 14 tRNA(Asn) + 7 tRNA(Cys) + 11 tRNA(Gln) + 33 tRNA(Gly) + 4 tRNA(His) + 31 tRNA(Ile) + 58 tRNA(Leu) + 11 tRNA(Lys) + 11 tRNA(Met) + 32 tRNA(Phe) + 14 tRNA(Pro) + 43 tRNA(Ser) + 20 tRNA(Thr) + 7 tRNA(Trp) + 43 tRNA(Val) + 12 tRNA(Asp) + 16 tRNA (Glu) + PAS_chr2-1_0257_peptide  (cytoplasm)

15501. r_PAS_chr2-1_0263_peptide_translation
   7026 H2O + 3513 ATP + 3513 GTP + 75 L-Tyrosyl-tRNA(Tyr) + 86 L-Alanyl-tRNA(Ala) + 84 L-Arginyl-tRNA(Arg) + 92 L-Asparaginyl-tRNA(Asn) + 29 L-Cysteinyl-tRNA(Cys) + 61 L-Glutaminyl-tRNA(Gln) + 84 Glycyl-tRNA(Gly) + 36 L-Histidyl-tRNA(His) + 158 L-Isoleucyl-tRNA(Ile) + 228 L-Leucyl-tRNA(Leu) + 86 L-Lysine-tRNA (Lys) + 33 L-Methionyl-tRNA (Met) + 119 L-Phenylalanyl-tRNA(Phe) + 72 L-Prolyl-tRNA(Pro) + 157 L-Seryl-tRNA(Ser) + 88 L-Threonyl-tRNA(Thr) + 31 L-Tryptophanyl-tRNA(Trp) + 80 L-Valyl-tRNA(Val) + 70 L-Aspartyl-tRNA(Asp) + 87 L-Glutamyl-tRNA(Glu) -> 7026 H+ + 7026 Phosphate + 3513 ADP + 3513 GDP + 75 tRNA(Tyr) + 86 tRNA(Ala) + 84 tRNA(Arg) + 92 tRNA(Asn) + 29 tRNA(Cys) + 61 tRNA(Gln) + 84 tRNA(Gly) + 36 tRNA(His) + 158 tRNA(Ile) + 228 tRNA(Leu) + 86 tRNA(Lys) + 33 tRNA(Met) + 119 tRNA(Phe) + 72 tRNA(Pro) + 157 tRNA(Ser) + 88 tRNA(Thr) + 31 tRNA(Trp) + 80 tRNA(Val) + 70 tRNA(Asp) + 87 tRNA (Glu) + PAS_chr2-1_0263_peptide  (cytoplasm)

15502. r_PAS_chr2-1_0269_peptide_translation
   2014 H2O + 1007 ATP + 1007 GTP + 20 L-Tyrosyl-tRNA(Tyr) + 31 L-Alanyl-tRNA(Ala) + 14 L-Arginyl-tRNA(Arg) + 25 L-Asparaginyl-tRNA(Asn) + L-Cysteinyl-tRNA(Cys) + 14 L-Glutaminyl-tRNA(Gln) + 25 Glycyl-tRNA(Gly) + 8 L-Histidyl-tRNA(His) + 37 L-Isoleucyl-tRNA(Ile) + 43 L-Leucyl-tRNA(Leu) + 37 L-Lysine-tRNA (Lys) + 8 L-Methionyl-tRNA (Met) + 26 L-Phenylalanyl-tRNA(Phe) + 20 L-Prolyl-tRNA(Pro) + 42 L-Seryl-tRNA(Ser) + 42 L-Threonyl-tRNA(Thr) + 4 L-Tryptophanyl-tRNA(Trp) + 38 L-Valyl-tRNA(Val) + 38 L-Aspartyl-tRNA(Asp) + 30 L-Glutamyl-tRNA(Glu) -> 2014 H+ + 2014 Phosphate + 1007 ADP + 1007 GDP + 20 tRNA(Tyr) + 31 tRNA(Ala) + 14 tRNA(Arg) + 25 tRNA(Asn) + tRNA(Cys) + 14 tRNA(Gln) + 25 tRNA(Gly) + 8 tRNA(His) + 37 tRNA(Ile) + 43 tRNA(Leu) + 37 tRNA(Lys) + 8 tRNA(Met) + 26 tRNA(Phe) + 20 tRNA(Pro) + 42 tRNA(Ser) + 42 tRNA(Thr) + 4 tRNA(Trp) + 38 tRNA(Val) + 38 tRNA(Asp) + 30 tRNA (Glu) + PAS_chr2-1_0269_peptide  (cytoplasm)

15503. r_PAS_chr2-1_0273_peptide_translation
   1218 H2O + 609 ATP + 609 GTP + 12 L-Tyrosyl-tRNA(Tyr) + 14 L-Alanyl-tRNA(Ala) + 9 L-Arginyl-tRNA(Arg) + 18 L-Asparaginyl-tRNA(Asn) + 5 L-Cysteinyl-tRNA(Cys) + 11 L-Glutaminyl-tRNA(Gln) + 20 Glycyl-tRNA(Gly) + 9 L-Histidyl-tRNA(His) + 15 L-Isoleucyl-tRNA(Ile) + 38 L-Leucyl-tRNA(Leu) + 15 L-Lysine-tRNA (Lys) + 7 L-Methionyl-tRNA (Met) + 17 L-Phenylalanyl-tRNA(Phe) + 12 L-Prolyl-tRNA(Pro) + 24 L-Seryl-tRNA(Ser) + 16 L-Threonyl-tRNA(Thr) + 2 L-Tryptophanyl-tRNA(Trp) + 24 L-Valyl-tRNA(Val) + 17 L-Aspartyl-tRNA(Asp) + 19 L-Glutamyl-tRNA(Glu) -> 1218 H+ + 1218 Phosphate + 609 ADP + 609 GDP + 12 tRNA(Tyr) + 14 tRNA(Ala) + 9 tRNA(Arg) + 18 tRNA(Asn) + 5 tRNA(Cys) + 11 tRNA(Gln) + 20 tRNA(Gly) + 9 tRNA(His) + 15 tRNA(Ile) + 38 tRNA(Leu) + 15 tRNA(Lys) + 7 tRNA(Met) + 17 tRNA(Phe) + 12 tRNA(Pro) + 24 tRNA(Ser) + 16 tRNA(Thr) + 2 tRNA(Trp) + 24 tRNA(Val) + 17 tRNA(Asp) + 19 tRNA (Glu) + PAS_chr2-1_0273_peptide  (cytoplasm)

15504. r_PAS_chr2-1_0279_peptide_translation
   2214 H2O + 1107 ATP + 1107 GTP + 25 L-Tyrosyl-tRNA(Tyr) + 25 L-Alanyl-tRNA(Ala) + 31 L-Arginyl-tRNA(Arg) + 28 L-Asparaginyl-tRNA(Asn) + 6 L-Cysteinyl-tRNA(Cys) + 14 L-Glutaminyl-tRNA(Gln) + 29 Glycyl-tRNA(Gly) + 14 L-Histidyl-tRNA(His) + 35 L-Isoleucyl-tRNA(Ile) + 67 L-Leucyl-tRNA(Leu) + 29 L-Lysine-tRNA (Lys) + 16 L-Methionyl-tRNA (Met) + 32 L-Phenylalanyl-tRNA(Phe) + 21 L-Prolyl-tRNA(Pro) + 42 L-Seryl-tRNA(Ser) + 37 L-Threonyl-tRNA(Thr) + 9 L-Tryptophanyl-tRNA(Trp) + 42 L-Valyl-tRNA(Val) + 25 L-Aspartyl-tRNA(Asp) + 26 L-Glutamyl-tRNA(Glu) -> 2214 H+ + 2214 Phosphate + 1107 ADP + 1107 GDP + 25 tRNA(Tyr) + 25 tRNA(Ala) + 31 tRNA(Arg) + 28 tRNA(Asn) + 6 tRNA(Cys) + 14 tRNA(Gln) + 29 tRNA(Gly) + 14 tRNA(His) + 35 tRNA(Ile) + 67 tRNA(Leu) + 29 tRNA(Lys) + 16 tRNA(Met) + 32 tRNA(Phe) + 21 tRNA(Pro) + 42 tRNA(Ser) + 37 tRNA(Thr) + 9 tRNA(Trp) + 42 tRNA(Val) + 25 tRNA(Asp) + 26 tRNA (Glu) + PAS_chr2-1_0279_peptide  (cytoplasm)

15505. r_PAS_chr2-1_0280_peptide_translation
   5882 H2O + 2941 ATP + 2941 GTP + 66 L-Tyrosyl-tRNA(Tyr) + 114 L-Alanyl-tRNA(Ala) + 63 L-Arginyl-tRNA(Arg) + 63 L-Asparaginyl-tRNA(Asn) + 17 L-Cysteinyl-tRNA(Cys) + 63 L-Glutaminyl-tRNA(Gln) + 91 Glycyl-tRNA(Gly) + 25 L-Histidyl-tRNA(His) + 80 L-Isoleucyl-tRNA(Ile) + 149 L-Leucyl-tRNA(Leu) + 59 L-Lysine-tRNA (Lys) + 38 L-Methionyl-tRNA (Met) + 92 L-Phenylalanyl-tRNA(Phe) + 60 L-Prolyl-tRNA(Pro) + 113 L-Seryl-tRNA(Ser) + 85 L-Threonyl-tRNA(Thr) + 20 L-Tryptophanyl-tRNA(Trp) + 117 L-Valyl-tRNA(Val) + 70 L-Aspartyl-tRNA(Asp) + 85 L-Glutamyl-tRNA(Glu) -> 5882 H+ + 5882 Phosphate + 2941 ADP + 2941 GDP + 66 tRNA(Tyr) + 114 tRNA(Ala) + 63 tRNA(Arg) + 63 tRNA(Asn) + 17 tRNA(Cys) + 63 tRNA(Gln) + 91 tRNA(Gly) + 25 tRNA(His) + 80 tRNA(Ile) + 149 tRNA(Leu) + 59 tRNA(Lys) + 38 tRNA(Met) + 92 tRNA(Phe) + 60 tRNA(Pro) + 113 tRNA(Ser) + 85 tRNA(Thr) + 20 tRNA(Trp) + 117 tRNA(Val) + 70 tRNA(Asp) + 85 tRNA (Glu) + PAS_chr2-1_0280_peptide  (cytoplasm)

15506. r_PAS_chr2-1_0292_peptide_translation
   810 H2O + 405 ATP + 405 GTP + 7 L-Tyrosyl-tRNA(Tyr) + 12 L-Alanyl-tRNA(Ala) + 3 L-Arginyl-tRNA(Arg) + 13 L-Asparaginyl-tRNA(Asn) + 6 L-Cysteinyl-tRNA(Cys) + 13 L-Glutaminyl-tRNA(Gln) + 10 Glycyl-tRNA(Gly) + 6 L-Histidyl-tRNA(His) + 13 L-Isoleucyl-tRNA(Ile) + 14 L-Leucyl-tRNA(Leu) + 11 L-Lysine-tRNA (Lys) + 5 L-Methionyl-tRNA (Met) + 7 L-Phenylalanyl-tRNA(Phe) + 13 L-Prolyl-tRNA(Pro) + 12 L-Seryl-tRNA(Ser) + 21 L-Threonyl-tRNA(Thr) + 2 L-Tryptophanyl-tRNA(Trp) + 15 L-Valyl-tRNA(Val) + 9 L-Aspartyl-tRNA(Asp) + 10 L-Glutamyl-tRNA(Glu) -> 810 H+ + 810 Phosphate + 405 ADP + 405 GDP + 7 tRNA(Tyr) + 12 tRNA(Ala) + 3 tRNA(Arg) + 13 tRNA(Asn) + 6 tRNA(Cys) + 13 tRNA(Gln) + 10 tRNA(Gly) + 6 tRNA(His) + 13 tRNA(Ile) + 14 tRNA(Leu) + 11 tRNA(Lys) + 5 tRNA(Met) + 7 tRNA(Phe) + 13 tRNA(Pro) + 12 tRNA(Ser) + 21 tRNA(Thr) + 2 tRNA(Trp) + 15 tRNA(Val) + 9 tRNA(Asp) + 10 tRNA (Glu) + PAS_chr2-1_0292_peptide  (cytoplasm)

15507. r_PAS_chr2-1_0303_peptide_translation
   1750 H2O + 875 ATP + 875 GTP + 15 L-Tyrosyl-tRNA(Tyr) + 27 L-Alanyl-tRNA(Ala) + 17 L-Arginyl-tRNA(Arg) + 16 L-Asparaginyl-tRNA(Asn) + 7 L-Cysteinyl-tRNA(Cys) + 11 L-Glutaminyl-tRNA(Gln) + 28 Glycyl-tRNA(Gly) + 19 L-Histidyl-tRNA(His) + 40 L-Isoleucyl-tRNA(Ile) + 36 L-Leucyl-tRNA(Leu) + 26 L-Lysine-tRNA (Lys) + 12 L-Methionyl-tRNA (Met) + 24 L-Phenylalanyl-tRNA(Phe) + 19 L-Prolyl-tRNA(Pro) + 25 L-Seryl-tRNA(Ser) + 31 L-Threonyl-tRNA(Thr) + 4 L-Tryptophanyl-tRNA(Trp) + 41 L-Valyl-tRNA(Val) + 17 L-Aspartyl-tRNA(Asp) + 22 L-Glutamyl-tRNA(Glu) -> 1750 H+ + 1750 Phosphate + 875 ADP + 875 GDP + 15 tRNA(Tyr) + 27 tRNA(Ala) + 17 tRNA(Arg) + 16 tRNA(Asn) + 7 tRNA(Cys) + 11 tRNA(Gln) + 28 tRNA(Gly) + 19 tRNA(His) + 40 tRNA(Ile) + 36 tRNA(Leu) + 26 tRNA(Lys) + 12 tRNA(Met) + 24 tRNA(Phe) + 19 tRNA(Pro) + 25 tRNA(Ser) + 31 tRNA(Thr) + 4 tRNA(Trp) + 41 tRNA(Val) + 17 tRNA(Asp) + 22 tRNA (Glu) + PAS_chr2-1_0303_peptide  (cytoplasm)

15508. r_PAS_chr2-1_0307_peptide_translation
   3150 H2O + 1575 ATP + 1575 GTP + 48 L-Tyrosyl-tRNA(Tyr) + 43 L-Alanyl-tRNA(Ala) + 30 L-Arginyl-tRNA(Arg) + 65 L-Asparaginyl-tRNA(Asn) + 6 L-Cysteinyl-tRNA(Cys) + 21 L-Glutaminyl-tRNA(Gln) + 43 Glycyl-tRNA(Gly) + 11 L-Histidyl-tRNA(His) + 36 L-Isoleucyl-tRNA(Ile) + 62 L-Leucyl-tRNA(Leu) + 31 L-Lysine-tRNA (Lys) + 12 L-Methionyl-tRNA (Met) + 45 L-Phenylalanyl-tRNA(Phe) + 33 L-Prolyl-tRNA(Pro) + 49 L-Seryl-tRNA(Ser) + 65 L-Threonyl-tRNA(Thr) + 15 L-Tryptophanyl-tRNA(Trp) + 50 L-Valyl-tRNA(Val) + 64 L-Aspartyl-tRNA(Asp) + 58 L-Glutamyl-tRNA(Glu) -> 3150 H+ + 3150 Phosphate + 1575 ADP + 1575 GDP + 48 tRNA(Tyr) + 43 tRNA(Ala) + 30 tRNA(Arg) + 65 tRNA(Asn) + 6 tRNA(Cys) + 21 tRNA(Gln) + 43 tRNA(Gly) + 11 tRNA(His) + 36 tRNA(Ile) + 62 tRNA(Leu) + 31 tRNA(Lys) + 12 tRNA(Met) + 45 tRNA(Phe) + 33 tRNA(Pro) + 49 tRNA(Ser) + 65 tRNA(Thr) + 15 tRNA(Trp) + 50 tRNA(Val) + 64 tRNA(Asp) + 58 tRNA (Glu) + PAS_chr2-1_0307_peptide  (cytoplasm)

15509. r_PAS_chr2-1_0308_peptide_translation
   2022 H2O + 1011 ATP + 1011 GTP + 24 L-Tyrosyl-tRNA(Tyr) + 27 L-Alanyl-tRNA(Ala) + 24 L-Arginyl-tRNA(Arg) + 23 L-Asparaginyl-tRNA(Asn) + 3 L-Cysteinyl-tRNA(Cys) + 15 L-Glutaminyl-tRNA(Gln) + 33 Glycyl-tRNA(Gly) + 12 L-Histidyl-tRNA(His) + 34 L-Isoleucyl-tRNA(Ile) + 44 L-Leucyl-tRNA(Leu) + 44 L-Lysine-tRNA (Lys) + 8 L-Methionyl-tRNA (Met) + 26 L-Phenylalanyl-tRNA(Phe) + 26 L-Prolyl-tRNA(Pro) + 27 L-Seryl-tRNA(Ser) + 21 L-Threonyl-tRNA(Thr) + 5 L-Tryptophanyl-tRNA(Trp) + 35 L-Valyl-tRNA(Val) + 33 L-Aspartyl-tRNA(Asp) + 41 L-Glutamyl-tRNA(Glu) -> 2022 H+ + 2022 Phosphate + 1011 ADP + 1011 GDP + 24 tRNA(Tyr) + 27 tRNA(Ala) + 24 tRNA(Arg) + 23 tRNA(Asn) + 3 tRNA(Cys) + 15 tRNA(Gln) + 33 tRNA(Gly) + 12 tRNA(His) + 34 tRNA(Ile) + 44 tRNA(Leu) + 44 tRNA(Lys) + 8 tRNA(Met) + 26 tRNA(Phe) + 26 tRNA(Pro) + 27 tRNA(Ser) + 21 tRNA(Thr) + 5 tRNA(Trp) + 35 tRNA(Val) + 33 tRNA(Asp) + 41 tRNA (Glu) + PAS_chr2-1_0308_peptide  (cytoplasm)

15510. r_PAS_chr2-1_0311_peptide_translation
   4166 H2O + 2083 ATP + 2083 GTP + 41 L-Tyrosyl-tRNA(Tyr) + 59 L-Alanyl-tRNA(Ala) + 49 L-Arginyl-tRNA(Arg) + 58 L-Asparaginyl-tRNA(Asn) + 10 L-Cysteinyl-tRNA(Cys) + 33 L-Glutaminyl-tRNA(Gln) + 59 Glycyl-tRNA(Gly) + 21 L-Histidyl-tRNA(His) + 72 L-Isoleucyl-tRNA(Ile) + 106 L-Leucyl-tRNA(Leu) + 77 L-Lysine-tRNA (Lys) + 9 L-Methionyl-tRNA (Met) + 63 L-Phenylalanyl-tRNA(Phe) + 44 L-Prolyl-tRNA(Pro) + 93 L-Seryl-tRNA(Ser) + 40 L-Threonyl-tRNA(Thr) + 6 L-Tryptophanyl-tRNA(Trp) + 61 L-Valyl-tRNA(Val) + 69 L-Aspartyl-tRNA(Asp) + 71 L-Glutamyl-tRNA(Glu) -> 4166 H+ + 4166 Phosphate + 2083 ADP + 2083 GDP + 41 tRNA(Tyr) + 59 tRNA(Ala) + 49 tRNA(Arg) + 58 tRNA(Asn) + 10 tRNA(Cys) + 33 tRNA(Gln) + 59 tRNA(Gly) + 21 tRNA(His) + 72 tRNA(Ile) + 106 tRNA(Leu) + 77 tRNA(Lys) + 9 tRNA(Met) + 63 tRNA(Phe) + 44 tRNA(Pro) + 93 tRNA(Ser) + 40 tRNA(Thr) + 6 tRNA(Trp) + 61 tRNA(Val) + 69 tRNA(Asp) + 71 tRNA (Glu) + PAS_chr2-1_0311_peptide  (cytoplasm)

15511. r_PAS_chr2-1_0313_peptide_translation
   1446 H2O + 723 ATP + 723 GTP + 8 L-Tyrosyl-tRNA(Tyr) + 30 L-Alanyl-tRNA(Ala) + 7 L-Arginyl-tRNA(Arg) + 14 L-Asparaginyl-tRNA(Asn) + 8 L-Cysteinyl-tRNA(Cys) + 6 L-Glutaminyl-tRNA(Gln) + 28 Glycyl-tRNA(Gly) + 9 L-Histidyl-tRNA(His) + 25 L-Isoleucyl-tRNA(Ile) + 30 L-Leucyl-tRNA(Leu) + 29 L-Lysine-tRNA (Lys) + 5 L-Methionyl-tRNA (Met) + 11 L-Phenylalanyl-tRNA(Phe) + 16 L-Prolyl-tRNA(Pro) + 21 L-Seryl-tRNA(Ser) + 28 L-Threonyl-tRNA(Thr) + 3 L-Tryptophanyl-tRNA(Trp) + 40 L-Valyl-tRNA(Val) + 23 L-Aspartyl-tRNA(Asp) + 20 L-Glutamyl-tRNA(Glu) -> 1446 H+ + 1446 Phosphate + 723 ADP + 723 GDP + 8 tRNA(Tyr) + 30 tRNA(Ala) + 7 tRNA(Arg) + 14 tRNA(Asn) + 8 tRNA(Cys) + 6 tRNA(Gln) + 28 tRNA(Gly) + 9 tRNA(His) + 25 tRNA(Ile) + 30 tRNA(Leu) + 29 tRNA(Lys) + 5 tRNA(Met) + 11 tRNA(Phe) + 16 tRNA(Pro) + 21 tRNA(Ser) + 28 tRNA(Thr) + 3 tRNA(Trp) + 40 tRNA(Val) + 23 tRNA(Asp) + 20 tRNA (Glu) + PAS_chr2-1_0313_peptide  (cytoplasm)

15512. r_PAS_chr2-1_0343_peptide_translation
   1994 H2O + 997 ATP + 997 GTP + 23 L-Tyrosyl-tRNA(Tyr) + 31 L-Alanyl-tRNA(Ala) + 15 L-Arginyl-tRNA(Arg) + 30 L-Asparaginyl-tRNA(Asn) + 9 L-Cysteinyl-tRNA(Cys) + 10 L-Glutaminyl-tRNA(Gln) + 37 Glycyl-tRNA(Gly) + 17 L-Histidyl-tRNA(His) + 27 L-Isoleucyl-tRNA(Ile) + 43 L-Leucyl-tRNA(Leu) + 33 L-Lysine-tRNA (Lys) + 8 L-Methionyl-tRNA (Met) + 26 L-Phenylalanyl-tRNA(Phe) + 21 L-Prolyl-tRNA(Pro) + 37 L-Seryl-tRNA(Ser) + 29 L-Threonyl-tRNA(Thr) + 5 L-Tryptophanyl-tRNA(Trp) + 32 L-Valyl-tRNA(Val) + 38 L-Aspartyl-tRNA(Asp) + 27 L-Glutamyl-tRNA(Glu) -> 1994 H+ + 1994 Phosphate + 997 ADP + 997 GDP + 23 tRNA(Tyr) + 31 tRNA(Ala) + 15 tRNA(Arg) + 30 tRNA(Asn) + 9 tRNA(Cys) + 10 tRNA(Gln) + 37 tRNA(Gly) + 17 tRNA(His) + 27 tRNA(Ile) + 43 tRNA(Leu) + 33 tRNA(Lys) + 8 tRNA(Met) + 26 tRNA(Phe) + 21 tRNA(Pro) + 37 tRNA(Ser) + 29 tRNA(Thr) + 5 tRNA(Trp) + 32 tRNA(Val) + 38 tRNA(Asp) + 27 tRNA (Glu) + PAS_chr2-1_0343_peptide  (cytoplasm)

15513. r_PAS_chr2-1_0344_peptide_translation
   438 H2O + 219 ATP + 219 GTP + 2 L-Tyrosyl-tRNA(Tyr) + 5 L-Alanyl-tRNA(Ala) + 8 L-Arginyl-tRNA(Arg) + 4 L-Asparaginyl-tRNA(Asn) + 6 L-Cysteinyl-tRNA(Cys) + 6 L-Glutaminyl-tRNA(Gln) + 4 Glycyl-tRNA(Gly) + L-Histidyl-tRNA(His) + 5 L-Isoleucyl-tRNA(Ile) + 10 L-Leucyl-tRNA(Leu) + 11 L-Lysine-tRNA (Lys) + 5 L-Methionyl-tRNA (Met) + 2 L-Phenylalanyl-tRNA(Phe) + 6 L-Prolyl-tRNA(Pro) + 6 L-Seryl-tRNA(Ser) + 6 L-Threonyl-tRNA(Thr) + 5 L-Valyl-tRNA(Val) + 9 L-Aspartyl-tRNA(Asp) + 8 L-Glutamyl-tRNA(Glu) -> 438 H+ + 438 Phosphate + 219 ADP + 219 GDP + 2 tRNA(Tyr) + 5 tRNA(Ala) + 8 tRNA(Arg) + 4 tRNA(Asn) + 6 tRNA(Cys) + 6 tRNA(Gln) + 4 tRNA(Gly) + tRNA(His) + 5 tRNA(Ile) + 10 tRNA(Leu) + 11 tRNA(Lys) + 5 tRNA(Met) + 2 tRNA(Phe) + 6 tRNA(Pro) + 6 tRNA(Ser) + 6 tRNA(Thr) + 5 tRNA(Val) + 9 tRNA(Asp) + 8 tRNA (Glu) + PAS_chr2-1_0344_peptide  (cytoplasm)

15514. r_PAS_chr2-1_0346_peptide_translation
   2982 H2O + 1491 ATP + 1491 GTP + 34 L-Tyrosyl-tRNA(Tyr) + 43 L-Alanyl-tRNA(Ala) + 27 L-Arginyl-tRNA(Arg) + 46 L-Asparaginyl-tRNA(Asn) + 13 L-Cysteinyl-tRNA(Cys) + 22 L-Glutaminyl-tRNA(Gln) + 44 Glycyl-tRNA(Gly) + 16 L-Histidyl-tRNA(His) + 42 L-Isoleucyl-tRNA(Ile) + 76 L-Leucyl-tRNA(Leu) + 56 L-Lysine-tRNA (Lys) + 8 L-Methionyl-tRNA (Met) + 32 L-Phenylalanyl-tRNA(Phe) + 35 L-Prolyl-tRNA(Pro) + 55 L-Seryl-tRNA(Ser) + 40 L-Threonyl-tRNA(Thr) + 14 L-Tryptophanyl-tRNA(Trp) + 49 L-Valyl-tRNA(Val) + 41 L-Aspartyl-tRNA(Asp) + 52 L-Glutamyl-tRNA(Glu) -> 2982 H+ + 2982 Phosphate + 1491 ADP + 1491 GDP + 34 tRNA(Tyr) + 43 tRNA(Ala) + 27 tRNA(Arg) + 46 tRNA(Asn) + 13 tRNA(Cys) + 22 tRNA(Gln) + 44 tRNA(Gly) + 16 tRNA(His) + 42 tRNA(Ile) + 76 tRNA(Leu) + 56 tRNA(Lys) + 8 tRNA(Met) + 32 tRNA(Phe) + 35 tRNA(Pro) + 55 tRNA(Ser) + 40 tRNA(Thr) + 14 tRNA(Trp) + 49 tRNA(Val) + 41 tRNA(Asp) + 52 tRNA (Glu) + PAS_chr2-1_0346_peptide  (cytoplasm)

15515. r_PAS_chr2-1_0351_peptide_translation
   2254 H2O + 1127 ATP + 1127 GTP + 26 L-Tyrosyl-tRNA(Tyr) + 47 L-Alanyl-tRNA(Ala) + 20 L-Arginyl-tRNA(Arg) + 33 L-Asparaginyl-tRNA(Asn) + 5 L-Cysteinyl-tRNA(Cys) + 7 L-Glutaminyl-tRNA(Gln) + 51 Glycyl-tRNA(Gly) + 5 L-Histidyl-tRNA(His) + 46 L-Isoleucyl-tRNA(Ile) + 50 L-Leucyl-tRNA(Leu) + 20 L-Lysine-tRNA (Lys) + 10 L-Methionyl-tRNA (Met) + 40 L-Phenylalanyl-tRNA(Phe) + 23 L-Prolyl-tRNA(Pro) + 45 L-Seryl-tRNA(Ser) + 20 L-Threonyl-tRNA(Thr) + 13 L-Tryptophanyl-tRNA(Trp) + 61 L-Valyl-tRNA(Val) + 15 L-Aspartyl-tRNA(Asp) + 26 L-Glutamyl-tRNA(Glu) -> 2254 H+ + 2254 Phosphate + 1127 ADP + 1127 GDP + 26 tRNA(Tyr) + 47 tRNA(Ala) + 20 tRNA(Arg) + 33 tRNA(Asn) + 5 tRNA(Cys) + 7 tRNA(Gln) + 51 tRNA(Gly) + 5 tRNA(His) + 46 tRNA(Ile) + 50 tRNA(Leu) + 20 tRNA(Lys) + 10 tRNA(Met) + 40 tRNA(Phe) + 23 tRNA(Pro) + 45 tRNA(Ser) + 20 tRNA(Thr) + 13 tRNA(Trp) + 61 tRNA(Val) + 15 tRNA(Asp) + 26 tRNA (Glu) + PAS_chr2-1_0351_peptide  (cytoplasm)

15516. r_PAS_chr2-1_0358_peptide_translation
   1566 H2O + 783 ATP + 783 GTP + 11 L-Tyrosyl-tRNA(Tyr) + 26 L-Alanyl-tRNA(Ala) + 17 L-Arginyl-tRNA(Arg) + 19 L-Asparaginyl-tRNA(Asn) + 8 L-Cysteinyl-tRNA(Cys) + 14 L-Glutaminyl-tRNA(Gln) + 23 Glycyl-tRNA(Gly) + 9 L-Histidyl-tRNA(His) + 27 L-Isoleucyl-tRNA(Ile) + 44 L-Leucyl-tRNA(Leu) + 19 L-Lysine-tRNA (Lys) + 13 L-Methionyl-tRNA (Met) + 12 L-Phenylalanyl-tRNA(Phe) + 18 L-Prolyl-tRNA(Pro) + 29 L-Seryl-tRNA(Ser) + 28 L-Threonyl-tRNA(Thr) + 2 L-Tryptophanyl-tRNA(Trp) + 27 L-Valyl-tRNA(Val) + 25 L-Aspartyl-tRNA(Asp) + 20 L-Glutamyl-tRNA(Glu) -> 1566 H+ + 1566 Phosphate + 783 ADP + 783 GDP + 11 tRNA(Tyr) + 26 tRNA(Ala) + 17 tRNA(Arg) + 19 tRNA(Asn) + 8 tRNA(Cys) + 14 tRNA(Gln) + 23 tRNA(Gly) + 9 tRNA(His) + 27 tRNA(Ile) + 44 tRNA(Leu) + 19 tRNA(Lys) + 13 tRNA(Met) + 12 tRNA(Phe) + 18 tRNA(Pro) + 29 tRNA(Ser) + 28 tRNA(Thr) + 2 tRNA(Trp) + 27 tRNA(Val) + 25 tRNA(Asp) + 20 tRNA (Glu) + PAS_chr2-1_0358_peptide  (cytoplasm)

15517. r_PAS_chr2-1_0359_peptide_translation
   970 H2O + 485 ATP + 485 GTP + 10 L-Tyrosyl-tRNA(Tyr) + 11 L-Alanyl-tRNA(Ala) + 12 L-Arginyl-tRNA(Arg) + 9 L-Asparaginyl-tRNA(Asn) + 6 L-Cysteinyl-tRNA(Cys) + 11 L-Glutaminyl-tRNA(Gln) + 12 Glycyl-tRNA(Gly) + 6 L-Histidyl-tRNA(His) + 13 L-Isoleucyl-tRNA(Ile) + 20 L-Leucyl-tRNA(Leu) + 17 L-Lysine-tRNA (Lys) + 11 L-Methionyl-tRNA (Met) + 9 L-Phenylalanyl-tRNA(Phe) + 23 L-Prolyl-tRNA(Pro) + 9 L-Seryl-tRNA(Ser) + 19 L-Threonyl-tRNA(Thr) + 16 L-Valyl-tRNA(Val) + 14 L-Aspartyl-tRNA(Asp) + 14 L-Glutamyl-tRNA(Glu) -> 970 H+ + 970 Phosphate + 485 ADP + 485 GDP + 10 tRNA(Tyr) + 11 tRNA(Ala) + 12 tRNA(Arg) + 9 tRNA(Asn) + 6 tRNA(Cys) + 11 tRNA(Gln) + 12 tRNA(Gly) + 6 tRNA(His) + 13 tRNA(Ile) + 20 tRNA(Leu) + 17 tRNA(Lys) + 11 tRNA(Met) + 9 tRNA(Phe) + 23 tRNA(Pro) + 9 tRNA(Ser) + 19 tRNA(Thr) + 16 tRNA(Val) + 14 tRNA(Asp) + 14 tRNA (Glu) + PAS_chr2-1_0359_peptide  (cytoplasm)

15518. r_PAS_chr2-1_0360_peptide_translation
   1466 H2O + 733 ATP + 733 GTP + 12 L-Tyrosyl-tRNA(Tyr) + 20 L-Alanyl-tRNA(Ala) + 18 L-Arginyl-tRNA(Arg) + 14 L-Asparaginyl-tRNA(Asn) + 4 L-Cysteinyl-tRNA(Cys) + 13 L-Glutaminyl-tRNA(Gln) + 29 Glycyl-tRNA(Gly) + 9 L-Histidyl-tRNA(His) + 21 L-Isoleucyl-tRNA(Ile) + 45 L-Leucyl-tRNA(Leu) + 21 L-Lysine-tRNA (Lys) + 3 L-Methionyl-tRNA (Met) + 16 L-Phenylalanyl-tRNA(Phe) + 14 L-Prolyl-tRNA(Pro) + 35 L-Seryl-tRNA(Ser) + 17 L-Threonyl-tRNA(Thr) + 2 L-Tryptophanyl-tRNA(Trp) + 31 L-Valyl-tRNA(Val) + 19 L-Aspartyl-tRNA(Asp) + 23 L-Glutamyl-tRNA(Glu) -> 1466 H+ + 1466 Phosphate + 733 ADP + 733 GDP + 12 tRNA(Tyr) + 20 tRNA(Ala) + 18 tRNA(Arg) + 14 tRNA(Asn) + 4 tRNA(Cys) + 13 tRNA(Gln) + 29 tRNA(Gly) + 9 tRNA(His) + 21 tRNA(Ile) + 45 tRNA(Leu) + 21 tRNA(Lys) + 3 tRNA(Met) + 16 tRNA(Phe) + 14 tRNA(Pro) + 35 tRNA(Ser) + 17 tRNA(Thr) + 2 tRNA(Trp) + 31 tRNA(Val) + 19 tRNA(Asp) + 23 tRNA (Glu) + PAS_chr2-1_0360_peptide  (cytoplasm)

15519. r_PAS_chr2-1_0363_peptide_translation
   490 H2O + 245 ATP + 245 GTP + 5 L-Tyrosyl-tRNA(Tyr) + 14 L-Alanyl-tRNA(Ala) + 8 L-Arginyl-tRNA(Arg) + 5 L-Asparaginyl-tRNA(Asn) + 2 L-Glutaminyl-tRNA(Gln) + 6 Glycyl-tRNA(Gly) + 8 L-Histidyl-tRNA(His) + 3 L-Isoleucyl-tRNA(Ile) + 6 L-Leucyl-tRNA(Leu) + 10 L-Lysine-tRNA (Lys) + 2 L-Methionyl-tRNA (Met) + 8 L-Phenylalanyl-tRNA(Phe) + 5 L-Prolyl-tRNA(Pro) + 5 L-Seryl-tRNA(Ser) + 8 L-Threonyl-tRNA(Thr) + 4 L-Tryptophanyl-tRNA(Trp) + 9 L-Valyl-tRNA(Val) + 8 L-Aspartyl-tRNA(Asp) + 6 L-Glutamyl-tRNA(Glu) -> 490 H+ + 490 Phosphate + 245 ADP + 245 GDP + 5 tRNA(Tyr) + 14 tRNA(Ala) + 8 tRNA(Arg) + 5 tRNA(Asn) + 2 tRNA(Gln) + 6 tRNA(Gly) + 8 tRNA(His) + 3 tRNA(Ile) + 6 tRNA(Leu) + 10 tRNA(Lys) + 2 tRNA(Met) + 8 tRNA(Phe) + 5 tRNA(Pro) + 5 tRNA(Ser) + 8 tRNA(Thr) + 4 tRNA(Trp) + 9 tRNA(Val) + 8 tRNA(Asp) + 6 tRNA (Glu) + PAS_chr2-1_0363_peptide  (cytoplasm)

15520. r_PAS_chr2-1_0368_peptide_translation
   3138 H2O + 1569 ATP + 1569 GTP + 17 L-Tyrosyl-tRNA(Tyr) + 58 L-Alanyl-tRNA(Ala) + 35 L-Arginyl-tRNA(Arg) + 24 L-Asparaginyl-tRNA(Asn) + 10 L-Cysteinyl-tRNA(Cys) + 23 L-Glutaminyl-tRNA(Gln) + 61 Glycyl-tRNA(Gly) + 18 L-Histidyl-tRNA(His) + 57 L-Isoleucyl-tRNA(Ile) + 60 L-Leucyl-tRNA(Leu) + 65 L-Lysine-tRNA (Lys) + 16 L-Methionyl-tRNA (Met) + 32 L-Phenylalanyl-tRNA(Phe) + 38 L-Prolyl-tRNA(Pro) + 46 L-Seryl-tRNA(Ser) + 48 L-Threonyl-tRNA(Thr) + 6 L-Tryptophanyl-tRNA(Trp) + 49 L-Valyl-tRNA(Val) + 57 L-Aspartyl-tRNA(Asp) + 64 L-Glutamyl-tRNA(Glu) -> 3138 H+ + 3138 Phosphate + 1569 ADP + 1569 GDP + 17 tRNA(Tyr) + 58 tRNA(Ala) + 35 tRNA(Arg) + 24 tRNA(Asn) + 10 tRNA(Cys) + 23 tRNA(Gln) + 61 tRNA(Gly) + 18 tRNA(His) + 57 tRNA(Ile) + 60 tRNA(Leu) + 65 tRNA(Lys) + 16 tRNA(Met) + 32 tRNA(Phe) + 38 tRNA(Pro) + 46 tRNA(Ser) + 48 tRNA(Thr) + 6 tRNA(Trp) + 49 tRNA(Val) + 57 tRNA(Asp) + 64 tRNA (Glu) + PAS_chr2-1_0368_peptide  (cytoplasm)

15521. r_PAS_chr2-1_0383_peptide_translation
   2006 H2O + 1003 ATP + 1003 GTP + 19 L-Tyrosyl-tRNA(Tyr) + 30 L-Alanyl-tRNA(Ala) + 30 L-Arginyl-tRNA(Arg) + 19 L-Asparaginyl-tRNA(Asn) + 9 L-Cysteinyl-tRNA(Cys) + 18 L-Glutaminyl-tRNA(Gln) + 37 Glycyl-tRNA(Gly) + 16 L-Histidyl-tRNA(His) + 27 L-Isoleucyl-tRNA(Ile) + 49 L-Leucyl-tRNA(Leu) + 29 L-Lysine-tRNA (Lys) + 11 L-Methionyl-tRNA (Met) + 22 L-Phenylalanyl-tRNA(Phe) + 30 L-Prolyl-tRNA(Pro) + 49 L-Seryl-tRNA(Ser) + 20 L-Threonyl-tRNA(Thr) + 6 L-Tryptophanyl-tRNA(Trp) + 20 L-Valyl-tRNA(Val) + 26 L-Aspartyl-tRNA(Asp) + 34 L-Glutamyl-tRNA(Glu) -> 2006 H+ + 2006 Phosphate + 1003 ADP + 1003 GDP + 19 tRNA(Tyr) + 30 tRNA(Ala) + 30 tRNA(Arg) + 19 tRNA(Asn) + 9 tRNA(Cys) + 18 tRNA(Gln) + 37 tRNA(Gly) + 16 tRNA(His) + 27 tRNA(Ile) + 49 tRNA(Leu) + 29 tRNA(Lys) + 11 tRNA(Met) + 22 tRNA(Phe) + 30 tRNA(Pro) + 49 tRNA(Ser) + 20 tRNA(Thr) + 6 tRNA(Trp) + 20 tRNA(Val) + 26 tRNA(Asp) + 34 tRNA (Glu) + PAS_chr2-1_0383_peptide  (cytoplasm)

15522. r_PAS_chr2-1_0391_peptide_translation
   2810 H2O + 1405 ATP + 1405 GTP + 43 L-Tyrosyl-tRNA(Tyr) + 40 L-Alanyl-tRNA(Ala) + 29 L-Arginyl-tRNA(Arg) + 29 L-Asparaginyl-tRNA(Asn) + 20 L-Cysteinyl-tRNA(Cys) + 23 L-Glutaminyl-tRNA(Gln) + 48 Glycyl-tRNA(Gly) + 17 L-Histidyl-tRNA(His) + 40 L-Isoleucyl-tRNA(Ile) + 63 L-Leucyl-tRNA(Leu) + 42 L-Lysine-tRNA (Lys) + 17 L-Methionyl-tRNA (Met) + 34 L-Phenylalanyl-tRNA(Phe) + 36 L-Prolyl-tRNA(Pro) + 37 L-Seryl-tRNA(Ser) + 36 L-Threonyl-tRNA(Thr) + 17 L-Tryptophanyl-tRNA(Trp) + 44 L-Valyl-tRNA(Val) + 39 L-Aspartyl-tRNA(Asp) + 48 L-Glutamyl-tRNA(Glu) -> 2810 H+ + 2810 Phosphate + 1405 ADP + 1405 GDP + 43 tRNA(Tyr) + 40 tRNA(Ala) + 29 tRNA(Arg) + 29 tRNA(Asn) + 20 tRNA(Cys) + 23 tRNA(Gln) + 48 tRNA(Gly) + 17 tRNA(His) + 40 tRNA(Ile) + 63 tRNA(Leu) + 42 tRNA(Lys) + 17 tRNA(Met) + 34 tRNA(Phe) + 36 tRNA(Pro) + 37 tRNA(Ser) + 36 tRNA(Thr) + 17 tRNA(Trp) + 44 tRNA(Val) + 39 tRNA(Asp) + 48 tRNA (Glu) + PAS_chr2-1_0391_peptide  (cytoplasm)

15523. r_PAS_chr2-1_0395_peptide_translation
   1850 H2O + 925 ATP + 925 GTP + 15 L-Tyrosyl-tRNA(Tyr) + 22 L-Alanyl-tRNA(Ala) + 19 L-Arginyl-tRNA(Arg) + 32 L-Asparaginyl-tRNA(Asn) + 6 L-Cysteinyl-tRNA(Cys) + 17 L-Glutaminyl-tRNA(Gln) + 28 Glycyl-tRNA(Gly) + 8 L-Histidyl-tRNA(His) + 35 L-Isoleucyl-tRNA(Ile) + 48 L-Leucyl-tRNA(Leu) + 32 L-Lysine-tRNA (Lys) + 6 L-Methionyl-tRNA (Met) + 15 L-Phenylalanyl-tRNA(Phe) + 21 L-Prolyl-tRNA(Pro) + 31 L-Seryl-tRNA(Ser) + 23 L-Threonyl-tRNA(Thr) + 6 L-Tryptophanyl-tRNA(Trp) + 35 L-Valyl-tRNA(Val) + 35 L-Aspartyl-tRNA(Asp) + 28 L-Glutamyl-tRNA(Glu) -> 1850 H+ + 1850 Phosphate + 925 ADP + 925 GDP + 15 tRNA(Tyr) + 22 tRNA(Ala) + 19 tRNA(Arg) + 32 tRNA(Asn) + 6 tRNA(Cys) + 17 tRNA(Gln) + 28 tRNA(Gly) + 8 tRNA(His) + 35 tRNA(Ile) + 48 tRNA(Leu) + 32 tRNA(Lys) + 6 tRNA(Met) + 15 tRNA(Phe) + 21 tRNA(Pro) + 31 tRNA(Ser) + 23 tRNA(Thr) + 6 tRNA(Trp) + 35 tRNA(Val) + 35 tRNA(Asp) + 28 tRNA (Glu) + PAS_chr2-1_0395_peptide  (cytoplasm)

15524. r_PAS_chr2-1_0396_peptide_translation
   2194 H2O + 1097 ATP + 1097 GTP + 26 L-Tyrosyl-tRNA(Tyr) + 30 L-Alanyl-tRNA(Ala) + 22 L-Arginyl-tRNA(Arg) + 23 L-Asparaginyl-tRNA(Asn) + 7 L-Cysteinyl-tRNA(Cys) + 21 L-Glutaminyl-tRNA(Gln) + 28 Glycyl-tRNA(Gly) + 12 L-Histidyl-tRNA(His) + 30 L-Isoleucyl-tRNA(Ile) + 55 L-Leucyl-tRNA(Leu) + 39 L-Lysine-tRNA (Lys) + 11 L-Methionyl-tRNA (Met) + 30 L-Phenylalanyl-tRNA(Phe) + 23 L-Prolyl-tRNA(Pro) + 51 L-Seryl-tRNA(Ser) + 27 L-Threonyl-tRNA(Thr) + 12 L-Tryptophanyl-tRNA(Trp) + 34 L-Valyl-tRNA(Val) + 37 L-Aspartyl-tRNA(Asp) + 30 L-Glutamyl-tRNA(Glu) -> 2194 H+ + 2194 Phosphate + 1097 ADP + 1097 GDP + 26 tRNA(Tyr) + 30 tRNA(Ala) + 22 tRNA(Arg) + 23 tRNA(Asn) + 7 tRNA(Cys) + 21 tRNA(Gln) + 28 tRNA(Gly) + 12 tRNA(His) + 30 tRNA(Ile) + 55 tRNA(Leu) + 39 tRNA(Lys) + 11 tRNA(Met) + 30 tRNA(Phe) + 23 tRNA(Pro) + 51 tRNA(Ser) + 27 tRNA(Thr) + 12 tRNA(Trp) + 34 tRNA(Val) + 37 tRNA(Asp) + 30 tRNA (Glu) + PAS_chr2-1_0396_peptide  (cytoplasm)

15525. r_PAS_chr2-1_0400_peptide_translation
   1938 H2O + 969 ATP + 969 GTP + 18 L-Tyrosyl-tRNA(Tyr) + 25 L-Alanyl-tRNA(Ala) + 21 L-Arginyl-tRNA(Arg) + 25 L-Asparaginyl-tRNA(Asn) + 6 L-Cysteinyl-tRNA(Cys) + 15 L-Glutaminyl-tRNA(Gln) + 32 Glycyl-tRNA(Gly) + 10 L-Histidyl-tRNA(His) + 32 L-Isoleucyl-tRNA(Ile) + 43 L-Leucyl-tRNA(Leu) + 27 L-Lysine-tRNA (Lys) + 13 L-Methionyl-tRNA (Met) + 21 L-Phenylalanyl-tRNA(Phe) + 30 L-Prolyl-tRNA(Pro) + 45 L-Seryl-tRNA(Ser) + 28 L-Threonyl-tRNA(Thr) + 2 L-Tryptophanyl-tRNA(Trp) + 35 L-Valyl-tRNA(Val) + 30 L-Aspartyl-tRNA(Asp) + 26 L-Glutamyl-tRNA(Glu) -> 1938 H+ + 1938 Phosphate + 969 ADP + 969 GDP + 18 tRNA(Tyr) + 25 tRNA(Ala) + 21 tRNA(Arg) + 25 tRNA(Asn) + 6 tRNA(Cys) + 15 tRNA(Gln) + 32 tRNA(Gly) + 10 tRNA(His) + 32 tRNA(Ile) + 43 tRNA(Leu) + 27 tRNA(Lys) + 13 tRNA(Met) + 21 tRNA(Phe) + 30 tRNA(Pro) + 45 tRNA(Ser) + 28 tRNA(Thr) + 2 tRNA(Trp) + 35 tRNA(Val) + 30 tRNA(Asp) + 26 tRNA (Glu) + PAS_chr2-1_0400_peptide  (cytoplasm)

15526. r_PAS_chr2-1_0402_peptide_translation
   3962 H2O + 1981 ATP + 1981 GTP + 32 L-Tyrosyl-tRNA(Tyr) + 72 L-Alanyl-tRNA(Ala) + 53 L-Arginyl-tRNA(Arg) + 37 L-Asparaginyl-tRNA(Asn) + 15 L-Cysteinyl-tRNA(Cys) + 30 L-Glutaminyl-tRNA(Gln) + 81 Glycyl-tRNA(Gly) + 19 L-Histidyl-tRNA(His) + 71 L-Isoleucyl-tRNA(Ile) + 80 L-Leucyl-tRNA(Leu) + 56 L-Lysine-tRNA (Lys) + 11 L-Methionyl-tRNA (Met) + 39 L-Phenylalanyl-tRNA(Phe) + 35 L-Prolyl-tRNA(Pro) + 85 L-Seryl-tRNA(Ser) + 63 L-Threonyl-tRNA(Thr) + 11 L-Tryptophanyl-tRNA(Trp) + 73 L-Valyl-tRNA(Val) + 59 L-Aspartyl-tRNA(Asp) + 68 L-Glutamyl-tRNA(Glu) -> 3962 H+ + 3962 Phosphate + 1981 ADP + 1981 GDP + 32 tRNA(Tyr) + 72 tRNA(Ala) + 53 tRNA(Arg) + 37 tRNA(Asn) + 15 tRNA(Cys) + 30 tRNA(Gln) + 81 tRNA(Gly) + 19 tRNA(His) + 71 tRNA(Ile) + 80 tRNA(Leu) + 56 tRNA(Lys) + 11 tRNA(Met) + 39 tRNA(Phe) + 35 tRNA(Pro) + 85 tRNA(Ser) + 63 tRNA(Thr) + 11 tRNA(Trp) + 73 tRNA(Val) + 59 tRNA(Asp) + 68 tRNA (Glu) + PAS_chr2-1_0402_peptide  (cytoplasm)